One subsystem of KBase model GCF_000330885.1, a genome-scale metabolic model of Rhizobium tropici CIAT 899: 17 reactions and 41 genes.
The model file names no subsystems; reactions are grouped by the subsystem or pathway that their identifiers have in BiGG, VMH, KEGG or MetaCyc, so a group may be only a fragment of its pathway.

reaction | equation | compartment | EC | gene rule | PMID
(S)-1-pyrroline-5-carboxylate:NAD+ oxidoreductase | 2 H2O + NAD + 1-Pyrroline-5-carboxylate <-> NADH + L-Glutamate + H+ | cytosol | 1.5.1.12 | RTCIAT899_RS25490 | -
L-glutamine:D-fructose-6-phosphate isomerase (deaminating) | L-Glutamine + D-fructose-6-phosphate <-> L-Glutamate + D-Glucosamine phosphate | cytosol | 2.6.1.16 | RTCIAT899_RS08765 and RTCIAT899_RS21990 | -
L-Glutamate:NAD+ oxidoreductase (deaminating) | H2O + NAD + L-Glutamate <-> NADH + NH3 + 2-Oxoglutarate + H+ | cytosol | 1.4.1.2, 1.4.1.3, 1.4.1.4 | RTCIAT899_RS18535 or (RTCIAT899_RS21495 and RTCIAT899_RS21315) | -
4-Aminobutanoate:2-oxoglutarate aminotransferase | 2-Oxoglutarate + GABA <-> L-Glutamate + 4-Oxobutanoate | cytosol | 2.6.1.19 | RTCIAT899_RS00460 and RTCIAT899_RS30075 and RTCIAT899_RS21285 | -
L-Glutamate:ammonia ligase (ADP-forming) | ATP + NH3 + L-Glutamate -> ADP + Phosphate + L-Glutamine + H+ | cytosol | 6.3.1.2 | (RTCIAT899_RS08830 and RTCIAT899_RS31235) or RTCIAT899_RS02985 | -
L-Glutamine amidohydrolase | H2O + L-Glutamine -> NH3 + L-Glutamate | cytosol | 3.5.1.2, 3.5.1.38, 6.3.5.4 | RTCIAT899_RS09760 or RTCIAT899_RS10040 | -
L-Glutamate:NADP+ oxidoreductase (deaminating) | H2O + NADP + L-Glutamate <-> NADPH + NH3 + 2-Oxoglutarate + H+ | cytosol | 1.4.1.3, 1.4.1.4 | RTCIAT899_RS21495 and RTCIAT899_RS21315 | -
L-Aspartate:2-oxoglutarate aminotransferase | 2-Oxoglutarate + L-Aspartate <-> L-Glutamate + Oxaloacetate | cytosol | 2.6.1.1 | RTCIAT899_RS24500 and RTCIAT899_RS19315 and RTCIAT899_RS27920 and RTCIAT899_RS29800 and RTCIAT899_RS31730 and RTCIAT899_RS12415 and RTCIAT899_RS26510 and RTCIAT899_RS03070 and RTCIAT899_RS21660 and RTCIAT899_RS09695 and RTCIAT899_RS13415 and RTCIAT899_RS07995 and RTCIAT899_RS28675 and RTCIAT899_RS14050 | -
L-Glutamate:NADP+ oxidoreductase (transaminating) | NADP + 2 L-Glutamate <-> NADPH + 2-Oxoglutarate + L-Glutamine + H+ | cytosol | 1.4.1.13 | RTCIAT899_RS15010 and RTCIAT899_RS15015 and RTCIAT899_RS31240 | -
L-aspartate:L-glutamine amido-ligase (AMP-forming) | H2O + ATP + L-Aspartate + L-Glutamine -> PPi + AMP + L-Glutamate + 2 H+ + L-Asparagine | cytosol | 6.3.5.4 | - | -
L-Asparagine amidohydrolase | H2O + L-Asparagine -> NH3 + L-Aspartate | cytosol | 3.5.1.1, 3.5.1.38 | RTCIAT899_RS25615 and RTCIAT899_RS22775 | -
L-Aspartic acid:oxygen oxidoreductase (deaminating) | H2O + O2 + L-Aspartate -> NH3 + H2O2 + Oxaloacetate | cytosol | 1.4.3.16, 1.4.3.2 | RTCIAT899_RS25385 | -
L-Citrulline:L-aspartate ligase (AMP-forming) | ATP + L-Aspartate + Citrulline <-> PPi + AMP + 2 H+ + L-Argininosuccinate | cytosol | 6.3.4.5 | RTCIAT899_RS16875 and RTCIAT899_RS26535 and RTCIAT899_RS31690 | -
2-(Nomega-L-arginino)succinate arginine-lyase (fumarate-forming) | L-Argininosuccinate <-> L-Arginine + Fumarate | cytosol | 4.3.2.1 | RTCIAT899_RS16215 | -
L-Aspartate ammonia-lyase | L-Aspartate <-> NH3 + Fumarate | cytosol | 3.5.1.38, 4.3.1.1 | RTCIAT899_RS25605 | -
Succinate-semialdehyde:NADP+ oxidoreductase | H2O + NADP + 4-Oxobutanoate -> NADPH + Succinate + 2 H+ | cytosol | 1.2.1.16, 1.2.1.79 | RTCIAT899_RS00455 | -
L-Alanine:NAD+ oxidoreductase (deaminating) | H2O + NAD + L-Alanine <-> NADH + NH3 + Pyruvate + H+ | cytosol | 1.4.1.1 | RTCIAT899_RS07695 | -

Subsystem: Alanine, aspartate and glutamate metabolism